One subsystem of 1655.52 (emmamglass/PATHGENN), a genome-scale metabolic model of Actinomyces naeslundii: 17 reactions and 27 genes.
The model file names no subsystems; reactions are grouped by the subsystem or pathway that their identifiers have in BiGG, VMH, KEGG or MetaCyc, so a group may be only a fragment of its pathway.
Gene identifiers with a prefix, such as ane:AN27039_1998, appear to be sequence matches in KEGG and can belong to other species.

1. 1,4-alpha-D-Glucan:orthophosphate alpha-D-glucosyltransferase, EC 2.4.1.1
   Glucose-1-phosphate + Amylose <=> Starch + Phosphate  (cytosol)
   Genes: ane:AN27039_1998 or actc:CHIBA101_0107 or avc:NCTC10951_01273 or ard:AXF14_04000

2. Adenosine Diphosphate Glucose Pyrophosphorylase, EC 2.7.7.27
   ATP + Glucose-1-phosphate => ADPglucose + PPi  (cytosol)
   Genes: ane:AN27039_2906 or ane:AN27039_2905

3. ADP-glucose: D-glucose 1-alpha-D-glucosyltransferase, EC 2.4.1.245
   ADPglucose + ALPHA-D-GLUCOSE <=> TRHL + ADP  (cytosol)
   Genes: ane:AN27039_0562

4. Maltose alpha-D-glucosylmutase, EC 5.4.99.16
   Maltose <=> TRHL  (cytosol)
   Genes: ane:AN27039_2003

5. rxn11965, EC 2.7.1.69
   TRHL + Protein N-pros-phosphohistidine <=> Trehalose 6-phosphate + Protein histidine  (cytosol)
   Genes: ane:AN27039_2062

6. R06212, EC 2.7.1.69
   Sucrose + Protein N-pros-phosphohistidine <=> 6-Phosphosucrose + Protein histidine  (cytosol)
   Genes: lsj:LSJ_0103 or ane:AN27039_2685 or aos:AXE84_11120

7. Beta-Fructofuranosidase, EC 3.2.1.26
   H2O + 6-Phosphosucrose <=> D-glucose-6-phosphate + D-Fructose  (cytosol)
   Genes: aos:AXE84_10080 or aos:AXE84_11125

8. Protein-N(pai)-phosphohistidine:sugar N(pai)-phosphotransferase, EC 2.7.1.69
   Maltose + Protein N-pros-phosphohistidine <=> maltose-6-phosphate + Protein histidine  (cytosol)
   Genes: ane:AN27039_2062

9. maltose glucohydrolase, EC 3.2.1.20
   Maltose + H2O <=> 2 ALPHA-D-GLUCOSE  (cytosol)
   Genes: aos:AXE84_10220 or pbp:STSP1_01651 or ane:AN27039_2097

10. R06088, EC 3.2.1.20, 3.2.1.26, 3.2.1.48
   H2O + Sucrose <=> FRUCTOSE + ALPHA-D-GLUCOSE  (cytosol)
   Genes: aos:AXE84_10220 or aos:AXE84_10080 or pbp:STSP1_01651 or ane:AN27039_2097 or aos:AXE84_11125

11. Isomaltose 6-alpha-D-glucanohydrolase, EC 3.2.1.10
   Brachiose + H2O <=> beta-D-Glucose + ALPHA-D-GLUCOSE  (cytosol)
   Genes: ane:AN27039_1967 or aos:AXE84_08430

12. Cellobiose Glucohydrolase, EC 3.2.1.21
   CELB + H2O <=> 2 beta-D-Glucose  (cytosol)
   Genes: aos:AXE84_01570 or noa:BKM31_32915 or ane:AN27039_0168

13. Hexokinase, EC 2.7.1.1, 2.7.1.4
   ATP + FRUCTOSE <=> ADP + H+ + 6-O-phosphonato-beta-D-fructofuranose  (cytosol)
   Genes: ane:AN27039_0509

14. ATP:alpha-maltose 1-phosphotransferase, EC 2.7.1.175
   ATP + Maltose <=> 4-O-alpha-D-glucopyranosyl-1-O-phosphonato-alpha-D-glucopyranose + ADP + H+  (cytosol)
   Genes: aos:AXE84_08565 or ane:AN27039_2002

15. D-Glucoside glucohydrolase, EC 3.2.1.21
   D-Glucoside + H2O <=> ROH + D-Glucose  (cytosol)
   Genes: aos:AXE84_01570 or noa:BKM31_32915 or ane:AN27039_0168

16. beta-D-Glucose 1-phosphate 1,6-phosphomutase, EC 5.4.2.6
   beta-D-Glucose 1-phosphate <=> beta-D-Glucose 6-phosphate  (cytosol)
   Genes: tau:Tola_2149

17. UDP glucuronic epimerase, EC 5.1.3.6
   UDPglucuronate <=> UDPgalacturonate  (cytosol)
   Genes: pbs:Plabr_0533

Genes: ane:AN27039_1998, actc:CHIBA101_0107, avc:NCTC10951_01273, ard:AXF14_04000, ane:AN27039_2906, ane:AN27039_2905, aos:AXE84_10220, pbp:STSP1_01651, ane:AN27039_2097, aos:AXE84_10080, aos:AXE84_11125, ane:AN27039_0562, lsj:LSJ_0103, ane:AN27039_2685, aos:AXE84_11120, aos:AXE84_08565, ane:AN27039_2002, ane:AN27039_1967, aos:AXE84_08430, aos:AXE84_01570, noa:BKM31_32915, ane:AN27039_0168, ane:AN27039_0509, ane:AN27039_2003, tau:Tola_2149, pbs:Plabr_0533, ane:AN27039_2062

Subsystem: Starch and sucrose metabolism